One subsystem of iML1515_TRBA (SchubertP/DeleteriousGenes), a genome-scale metabolic model of Escherichia coli str. K-12 substr. MG1655: 3761 reactions and 1466 genes (part 1 of 29).
The model file names no subsystems; reactions are grouped by the subsystem or pathway that their identifiers have in BiGG, VMH, KEGG or MetaCyc, so a group may be only a fragment of its pathway.

1. Calcium import (periplasm)
   Calcium [periplasm] -> Calcium [cytosol]

2. H2O transport via diffusion (periplasm)
   H2O [periplasm] <-> H2O [cytosol]

3. TRPS3_enzyme concentration (µmol)
   2 macromolecule b1260 (P0A877) [cytosol] + 2 macromolecule b1261 (P0A879) [cytosol] + 6.81728 fwd efficiency TRPS3_enzyme [cytosol] -> 1.33 compartment density for c [cytosol] + 1.33 compartment density for cell [cell]
   Genes: trpA [b1260] and trpB [b1261]

4. max compartment density target (mmol AA)
   6.164 compartment density for cell [cell] + 5.2742 compartment density for c [cytosol] + 0.53889 compartment density for im [inner membrane] + 0.0837729 compartment density for p [periplasm] + 0.310597 compartment density for om [outer membrane] ->

5. 23CCMPtex_iso4_enzyme concentration (µmol)
   3 macromolecule b2215 (P06996) [outer membrane] + 435.6 fwd efficiency 23CCMPtex_iso4_enzyme [cytosol] + 435.6 rev efficiency 23CCMPtex_iso4_enzyme [cytosol] -> 1.101 compartment density for om [outer membrane] + 1.101 compartment density for cell [cell]
   Genes: ompC [b2215]

6. NTD1_iso2_enzyme concentration (µmol)
   macromolecule b2361 (P76514) [cytosol] + 22.0176 fwd efficiency NTD1_iso2_enzyme [cytosol] -> 0.178 compartment density for c [cytosol] + 0.178 compartment density for cell [cell]
   Genes: yfdR [b2361]

7. PTRCabcpp_iso2_enzyme concentration (µmol)
   50 macromolecule b1123 (P0AFK9) [inner membrane] + macromolecule b1124 (P0AFK6) [inner membrane] + macromolecule b1125 (P0AFK4) [inner membrane] + 2 macromolecule b1126 (P69874) [inner membrane] + 39.6 fwd efficiency PTRCabcpp_iso2_enzyme [cytosol] -> 18.695 compartment density for im [inner membrane] + 18.695 compartment density for cell [cell]
   Genes: potD [b1123] and potC [b1124] and potB [b1125] and potA [b1126]

8. LPLIPAL2A181_enzyme concentration (µmol)
   macromolecule b3825 (P07000) [cytosol] + 25.5499 fwd efficiency LPLIPAL2A181_enzyme [cytosol] -> 0.34 compartment density for c [cytosol] + 0.34 compartment density for cell [cell]
   Genes: pldB [b3825]

9. CINNDO_enzyme concentration (µmol)
   macromolecule b2538 (P0ABR5) [cytosol] + macromolecule b2539 (Q47140) [cytosol] + macromolecule b2540 (P0ABW0) [cytosol] + macromolecule b2542 (P77650) [cytosol] + 14.1451 fwd efficiency CINNDO_enzyme [cytosol] -> 1.131 compartment density for c [cytosol] + 1.131 compartment density for cell [cell]
   Genes: hcaE [b2538] and hcaF [b2539] and hcaC [b2540] and hcaD [b2542]

10. GALCTNLtex_iso2_enzyme concentration (µmol)
   3 macromolecule b0929 (P02931) [outer membrane] + 435.6 fwd efficiency GALCTNLtex_iso2_enzyme [cytosol] + 435.6 rev efficiency GALCTNLtex_iso2_enzyme [cytosol] -> 1.086 compartment density for om [outer membrane] + 1.086 compartment density for cell [cell]
   Genes: ompF [b0929]

11. CYSDtex_iso2_enzyme concentration (µmol)
   3 macromolecule b0929 (P02931) [outer membrane] + 586.08 fwd efficiency CYSDtex_iso2_enzyme [cytosol] + 586.08 rev efficiency CYSDtex_iso2_enzyme [cytosol] -> 1.086 compartment density for om [outer membrane] + 1.086 compartment density for cell [cell]
   Genes: ompF [b0929]

12. GLCtex_copy2_iso2_enzyme concentration (µmol)
   3 macromolecule b0929 (P02931) [outer membrane] + 586.08 fwd efficiency GLCtex_copy2_iso2_enzyme [cytosol] + 586.08 rev efficiency GLCtex_copy2_iso2_enzyme [cytosol] -> 1.086 compartment density for om [outer membrane] + 1.086 compartment density for cell [cell]
   Genes: ompF [b0929]

13. DGSNtex_iso2_enzyme concentration (µmol)
   3 macromolecule b0929 (P02931) [outer membrane] + 586.08 fwd efficiency DGSNtex_iso2_enzyme [cytosol] + 586.08 rev efficiency DGSNtex_iso2_enzyme [cytosol] -> 1.086 compartment density for om [outer membrane] + 1.086 compartment density for cell [cell]
   Genes: ompF [b0929]

14. FE3HOXabcpp_enzyme concentration (µmol)
   2 macromolecule b0151 (P07821) [inner membrane] + 50 macromolecule b0152 (P07822) [inner membrane] + macromolecule b0153 (P06972) [inner membrane] + 39.6 fwd efficiency FE3HOXabcpp_enzyme [cytosol] -> 15.99 compartment density for im [inner membrane] + 15.99 compartment density for cell [cell]
   Genes: fhuC [b0151] and fhuD [b0152] and fhuB [b0153]

15. HYXNtex_iso2_enzyme concentration (µmol)
   3 macromolecule b0929 (P02931) [outer membrane] + 586.08 fwd efficiency HYXNtex_iso2_enzyme [cytosol] + 586.08 rev efficiency HYXNtex_iso2_enzyme [cytosol] -> 1.086 compartment density for om [outer membrane] + 1.086 compartment density for cell [cell]
   Genes: ompF [b0929]

16. DHACOAH_enzyme concentration (µmol)
   macromolecule b1393 (P76082) [cytosol] + 14.5253 fwd efficiency DHACOAH_enzyme [cytosol] + 14.5253 rev efficiency DHACOAH_enzyme [cytosol] -> 0.255 compartment density for c [cytosol] + 0.255 compartment density for cell [cell]
   Genes: paaF [b1393]

17. GHBDHx_enzyme concentration (µmol)
   4 macromolecule b3882 (P0A9V8) [cytosol] + 283.853 fwd efficiency GHBDHx_enzyme [cytosol] + 283.853 rev efficiency GHBDHx_enzyme [cytosol] -> 1.192 compartment density for c [cytosol] + 1.192 compartment density for cell [cell]
   Genes: yihU [b3882]

18. 3UMPtex_iso2_enzyme concentration (µmol)
   3 macromolecule b0929 (P02931) [outer membrane] + 435.6 fwd efficiency 3UMPtex_iso2_enzyme [cytosol] + 435.6 rev efficiency 3UMPtex_iso2_enzyme [cytosol] -> 1.086 compartment density for om [outer membrane] + 1.086 compartment density for cell [cell]
   Genes: ompF [b0929]

19. CYANST_iso1_enzyme concentration (µmol)
   macromolecule b2521 (P31142) [cytosol] + 16.7587 fwd efficiency CYANST_iso1_enzyme [cytosol] -> 0.281 compartment density for c [cytosol] + 0.281 compartment density for cell [cell]
   Genes: sseA [b2521]

20. DOGULNR_enzyme concentration (µmol)
   2 macromolecule b3575 (P37672) [cytosol] + 31.0147 fwd efficiency DOGULNR_enzyme [cytosol] -> 0.664 compartment density for c [cytosol] + 0.664 compartment density for cell [cell]
   Genes: yiaK [b3575]

21. LIPAMPL_enzyme concentration (µmol)
   macromolecule b4386 (P32099) [cytosol] + 10.2168 fwd efficiency LIPAMPL_enzyme [cytosol] -> 0.338 compartment density for c [cytosol] + 0.338 compartment density for cell [cell]
   Genes: lplA [b4386]

22. TDPADGAT_enzyme concentration (µmol)
   2 macromolecule b3790 (P27832) [cytosol] + 18.3744 fwd efficiency TDPADGAT_enzyme [cytosol] -> 0.448 compartment density for c [cytosol] + 0.448 compartment density for cell [cell]
   Genes: rffC [b3790]

23. TMAOtex_iso4_enzyme concentration (µmol)
   3 macromolecule b2215 (P06996) [outer membrane] + 609.84 rev efficiency TMAOtex_iso4_enzyme [cytosol] -> 1.101 compartment density for om [outer membrane] + 1.101 compartment density for cell [cell]
   Genes: ompC [b2215]

24. OROTtex_iso1_enzyme concentration (µmol)
   3 macromolecule b0241 (P02932) [outer membrane] + 110.88 fwd efficiency OROTtex_iso1_enzyme [cytosol] + 110.88 rev efficiency OROTtex_iso1_enzyme [cytosol] -> 1.053 compartment density for om [outer membrane] + 1.053 compartment density for cell [cell]
   Genes: phoE [b0241]

25. NADPHHS_enzyme concentration (µmol)
   4 macromolecule b1779 (P0A9B2) [cytosol] + 289.555 fwd efficiency NADPHHS_enzyme [cytosol] -> 1.324 compartment density for c [cytosol] + 1.324 compartment density for cell [cell]
   Genes: gapA [b1779]

26. CMtex_iso2_enzyme concentration (µmol)
   3 macromolecule b0929 (P02931) [outer membrane] + 586.08 rev efficiency CMtex_iso2_enzyme [cytosol] -> 1.086 compartment density for om [outer membrane] + 1.086 compartment density for cell [cell]
   Genes: ompF [b0929]

27. NDP3_iso1_enzyme concentration (µmol)
   macromolecule b1134 (P0AEI6) [cytosol] + 11.6582 fwd efficiency NDP3_iso1_enzyme [cytosol] -> 0.153 compartment density for c [cytosol] + 0.153 compartment density for cell [cell]
   Genes: nudJ [b1134]

28. NOVBCNtpp_iso1_enzyme concentration (µmol)
   3 macromolecule b0462 (P31224) [inner membrane] + 6 macromolecule b0463 (P0AE06) [inner membrane] + 3 macromolecule b3035 (P02930) [inner membrane] + 15.84 fwd efficiency NOVBCNtpp_iso1_enzyme [cytosol] -> 7.008 compartment density for im [inner membrane] + 7.008 compartment density for cell [cell]
   Genes: acrB [b0462] and acrA [b0463] and tolC [b3035]

29. DXYLONtex_iso2_enzyme concentration (µmol)
   macromolecule b1377 (P77747) [outer membrane] + 47.52 fwd efficiency DXYLONtex_iso2_enzyme [cytosol] + 47.52 rev efficiency DXYLONtex_iso2_enzyme [cytosol] -> 0.377 compartment density for om [outer membrane] + 0.377 compartment density for cell [cell]
   Genes: ompN [b1377]

30. XTSNt2rpp_enzyme concentration (µmol)
   macromolecule b2406 (P45562) [inner membrane] + 15.84 fwd efficiency XTSNt2rpp_enzyme [cytosol] + 15.84 rev efficiency XTSNt2rpp_enzyme [cytosol] -> 0.418 compartment density for im [inner membrane] + 0.418 compartment density for cell [cell]
   Genes: xapB [b2406]

31. CU1Opp_enzyme concentration (µmol)
   macromolecule b0123 (P36649) [periplasm] + 44.1461 fwd efficiency CU1Opp_enzyme [cytosol] -> 0.516 compartment density for p [periplasm] + 0.516 compartment density for cell [cell]
   Genes: cueO [b0123]

32. ANPRT_enzyme concentration (µmol)
   macromolecule b1263 (P00904) [cytosol] + 16.5526 fwd efficiency ANPRT_enzyme [cytosol] -> 0.531 compartment density for c [cytosol] + 0.531 compartment density for cell [cell]
   Genes: trpD [b1263]

33. 2AGPG141tipp_enzyme concentration (µmol)
   macromolecule b2835 (P39196) [inner membrane] + 15.84 fwd efficiency 2AGPG141tipp_enzyme [cytosol] -> 0.397 compartment density for im [inner membrane] + 0.397 compartment density for cell [cell]
   Genes: lplT [b2835]

34. AGM4PA_enzyme concentration (µmol)
   macromolecule b0110 (P13016) [cytosol] + 8.66448 fwd efficiency AGM4PA_enzyme [cytosol] -> 0.183 compartment density for c [cytosol] + 0.183 compartment density for cell [cell]
   Genes: ampD [b0110]

35. 3OAR120_enzyme concentration (µmol)
   4 macromolecule b1093 (P0AEK2) [cytosol] + 340.11 fwd efficiency 3OAR120_enzyme [cytosol] + 306.099 rev efficiency 3OAR120_enzyme [cytosol] -> 0.976 compartment density for c [cytosol] + 0.976 compartment density for cell [cell]
   Genes: fabG [b1093]

36. GPDDA2_enzyme concentration (µmol)
   macromolecule b3449 (P10908) [cytosol] + 6.32016 fwd efficiency GPDDA2_enzyme [cytosol] -> 0.247 compartment density for c [cytosol] + 0.247 compartment density for cell [cell]
   Genes: ugpQ [b3449]

37. KAS14_iso2_enzyme concentration (µmol)
   2 macromolecule b2323 (P0A953) [cytosol] + 19.0397 fwd efficiency KAS14_iso2_enzyme [cytosol] -> 0.812 compartment density for c [cytosol] + 0.812 compartment density for cell [cell]
   Genes: fabB [b2323]

38. LALDO2x_enzyme concentration (µmol)
   8 macromolecule b3945 (P0A9S5) [cytosol] + 121.144 fwd efficiency LALDO2x_enzyme [cytosol] -> 2.936 compartment density for c [cytosol] + 2.936 compartment density for cell [cell]
   Genes: gldA [b3945]

39. HCO3E_iso1_enzyme concentration (µmol)
   4 macromolecule b0126 (P61517) [cytosol] + 612.934 fwd efficiency HCO3E_iso1_enzyme [cytosol] + 341.868 rev efficiency HCO3E_iso1_enzyme [cytosol] -> 0.88 compartment density for c [cytosol] + 0.88 compartment density for cell [cell]
   Genes: can [b0126]

40. R5PPpp_iso2_enzyme concentration (µmol)
   4 macromolecule b4055 (P0AE22) [periplasm] + 52.3987 fwd efficiency R5PPpp_iso2_enzyme [cytosol] -> 0.948 compartment density for p [periplasm] + 0.948 compartment density for cell [cell]
   Genes: aphA [b4055]

41. FRUURtex_iso4_enzyme concentration (µmol)
   3 macromolecule b2215 (P06996) [outer membrane] + 435.6 fwd efficiency FRUURtex_iso4_enzyme [cytosol] + 435.6 rev efficiency FRUURtex_iso4_enzyme [cytosol] -> 1.101 compartment density for om [outer membrane] + 1.101 compartment density for cell [cell]
   Genes: ompC [b2215]

42. NI2tex_iso3_enzyme concentration (µmol)
   macromolecule b1377 (P77747) [outer membrane] + 98.1818 fwd efficiency NI2tex_iso3_enzyme [cytosol] + 47.52 rev efficiency NI2tex_iso3_enzyme [cytosol] -> 0.377 compartment density for om [outer membrane] + 0.377 compartment density for cell [cell]
   Genes: ompN [b1377]

43. 2DDARAA_iso2_enzyme concentration (µmol)
   macromolecule b4298 (P39359) [cytosol] + 1.33493 fwd efficiency 2DDARAA_iso2_enzyme [cytosol] + 1.33493 rev efficiency 2DDARAA_iso2_enzyme [cytosol] -> 0.301 compartment density for c [cytosol] + 0.301 compartment density for cell [cell]
   Genes: yjhH [b4298]

44. ULA4Ntppi_enzyme concentration (µmol)
   macromolecule b2258 (P76474) [inner membrane] + macromolecule b4544 (Q47377) [inner membrane] + 15.84 fwd efficiency ULA4Ntppi_enzyme [cytosol] -> 0.239 compartment density for im [inner membrane] + 0.239 compartment density for cell [cell]
   Genes: arnF [b2258] and arnE [b4544]

45. AAMYLpp_enzyme concentration (µmol)
   macromolecule b3571 (P25718) [periplasm] + 47.7259 fwd efficiency AAMYLpp_enzyme [cytosol] -> 0.676 compartment density for p [periplasm] + 0.676 compartment density for cell [cell]
   Genes: malS [b3571]

46. 3HPPtex_iso1_enzyme concentration (µmol)
   3 macromolecule b0241 (P02932) [outer membrane] + 110.88 fwd efficiency 3HPPtex_iso1_enzyme [cytosol] + 110.88 rev efficiency 3HPPtex_iso1_enzyme [cytosol] -> 1.053 compartment density for om [outer membrane] + 1.053 compartment density for cell [cell]
   Genes: phoE [b0241]

47. 2DOXG6PP_iso2_enzyme concentration (µmol)
   macromolecule b1727 (P77247) [cytosol] + 12.1493 fwd efficiency 2DOXG6PP_iso2_enzyme [cytosol] -> 0.222 compartment density for c [cytosol] + 0.222 compartment density for cell [cell]
   Genes: hxpB [b1727]

48. LCARSyi_enzyme concentration (µmol)
   macromolecule b0325 (P75691) [cytosol] + 29.5258 fwd efficiency LCARSyi_enzyme [cytosol] -> 0.349 compartment density for c [cytosol] + 0.349 compartment density for cell [cell]
   Genes: yahK [b0325]

49. THMDt2pp_copy1_iso1_enzyme concentration (µmol)
   macromolecule b2393 (P0AFF2) [inner membrane] + 15.84 fwd efficiency THMDt2pp_copy1_iso1_enzyme [cytosol] -> 0.4 compartment density for im [inner membrane] + 0.4 compartment density for cell [cell]
   Genes: nupC [b2393]

50. PPALtex_iso3_enzyme concentration (µmol)
   macromolecule b1377 (P77747) [outer membrane] + 47.52 fwd efficiency PPALtex_iso3_enzyme [cytosol] + 47.52 rev efficiency PPALtex_iso3_enzyme [cytosol] -> 0.377 compartment density for om [outer membrane] + 0.377 compartment density for cell [cell]
   Genes: ompN [b1377]

51. MALtex_iso1_enzyme concentration (µmol)
   3 macromolecule b0241 (P02932) [outer membrane] + 110.88 fwd efficiency MALtex_iso1_enzyme [cytosol] + 110.88 rev efficiency MALtex_iso1_enzyme [cytosol] -> 1.053 compartment density for om [outer membrane] + 1.053 compartment density for cell [cell]
   Genes: phoE [b0241]

52. MDDCP5pp_iso5_enzyme concentration (µmol)
   macromolecule b2430 (P77619) [periplasm] + 25.7875 fwd efficiency MDDCP5pp_iso5_enzyme [cytosol] -> 0.434 compartment density for p [periplasm] + 0.434 compartment density for cell [cell]
   Genes: yfeW [b2430]

53. NADHXE_enzyme concentration (µmol)
   macromolecule b4167 (P31806) [cytosol] + 4.4352 fwd efficiency NADHXE_enzyme [cytosol] + 4.4352 rev efficiency NADHXE_enzyme [cytosol] -> 0.515 compartment density for c [cytosol] + 0.515 compartment density for cell [cell]
   Genes: nnr [b4167]

54. CUt2pp_iso4_enzyme concentration (µmol)
   7 macromolecule b1330 (P0AEB5) [inner membrane] + 15.84 fwd efficiency CUt2pp_iso4_enzyme [cytosol] -> 2.401 compartment density for im [inner membrane] + 2.401 compartment density for cell [cell]
   Genes: ynaI [b1330]

55. SLNTtex_iso2_enzyme concentration (µmol)
   3 macromolecule b0929 (P02931) [outer membrane] + 900 fwd efficiency SLNTtex_iso2_enzyme [cytosol] + 435.6 rev efficiency SLNTtex_iso2_enzyme [cytosol] -> 1.086 compartment density for om [outer membrane] + 1.086 compartment density for cell [cell]
   Genes: ompF [b0929]

56. AMPtex_iso4_enzyme concentration (µmol)
   3 macromolecule b2215 (P06996) [outer membrane] + 435.6 fwd efficiency AMPtex_iso4_enzyme [cytosol] + 435.6 rev efficiency AMPtex_iso4_enzyme [cytosol] -> 1.101 compartment density for om [outer membrane] + 1.101 compartment density for cell [cell]
   Genes: ompC [b2215]

57. PSP_Lpp_iso1_enzyme concentration (µmol)
   2 macromolecule b0383 (P00634) [periplasm] + 205.572 fwd efficiency PSP_Lpp_iso1_enzyme [cytosol] -> 0.942 compartment density for p [periplasm] + 0.942 compartment density for cell [cell]
   Genes: phoA [b0383]

58. THMtex_iso4_enzyme concentration (µmol)
   3 macromolecule b2215 (P06996) [outer membrane] + 435.6 fwd efficiency THMtex_iso4_enzyme [cytosol] + 435.6 rev efficiency THMtex_iso4_enzyme [cytosol] -> 1.101 compartment density for om [outer membrane] + 1.101 compartment density for cell [cell]
   Genes: ompC [b2215]

59. PDE1_iso1_enzyme concentration (µmol)
   2 macromolecule b1489 (P76129) [cytosol] + 17.3606 fwd efficiency PDE1_iso1_enzyme [cytosol] -> 1.598 compartment density for c [cytosol] + 1.598 compartment density for cell [cell]
   Genes: dosP [b1489]

60. FTHFD_enzyme concentration (µmol)
   6 macromolecule b1232 (P37051) [cytosol] + 151.589 fwd efficiency FTHFD_enzyme [cytosol] -> 1.68 compartment density for c [cytosol] + 1.68 compartment density for cell [cell]
   Genes: purU [b1232]

61. GLYBtex_iso3_enzyme concentration (µmol)
   macromolecule b1377 (P77747) [outer membrane] + 47.52 fwd efficiency GLYBtex_iso3_enzyme [cytosol] + 47.52 rev efficiency GLYBtex_iso3_enzyme [cytosol] -> 0.377 compartment density for om [outer membrane] + 0.377 compartment density for cell [cell]
   Genes: ompN [b1377]

62. RIBabcpp_iso1_enzyme concentration (µmol)
   macromolecule b3748 (P04982) [inner membrane] + macromolecule b3749 (P04983) [inner membrane] + 2 macromolecule b3750 (P0AGI1) [inner membrane] + 50 macromolecule b3751 (P02925) [inner membrane] + 39.6 fwd efficiency RIBabcpp_iso1_enzyme [cytosol] -> 16.082 compartment density for im [inner membrane] + 16.082 compartment density for cell [cell]
   Genes: rbsD [b3748] and rbsA [b3749] and rbsC [b3750] and rbsB [b3751]

63. METtex_iso3_enzyme concentration (µmol)
   macromolecule b1377 (P77747) [outer membrane] + 47.52 fwd efficiency METtex_iso3_enzyme [cytosol] + 47.52 rev efficiency METtex_iso3_enzyme [cytosol] -> 0.377 compartment density for om [outer membrane] + 0.377 compartment density for cell [cell]
   Genes: ompN [b1377]

64. G2PP_enzyme concentration (µmol)
   macromolecule b2533 (P0ADG4) [cytosol] + 8.34768 fwd efficiency G2PP_enzyme [cytosol] -> 0.267 compartment density for c [cytosol] + 0.267 compartment density for cell [cell]
   Genes: suhB [b2533]

65. AMPtex_iso1_enzyme concentration (µmol)
   3 macromolecule b0241 (P02932) [outer membrane] + 110.88 fwd efficiency AMPtex_iso1_enzyme [cytosol] + 110.88 rev efficiency AMPtex_iso1_enzyme [cytosol] -> 1.053 compartment density for om [outer membrane] + 1.053 compartment density for cell [cell]
   Genes: phoE [b0241]

66. METt3pp_iso2_enzyme concentration (µmol)
   macromolecule b4141 (P39277) [inner membrane] + 15.84 fwd efficiency METt3pp_iso2_enzyme [cytosol] -> 0.418 compartment density for im [inner membrane] + 0.418 compartment density for cell [cell]
   Genes: yjeH [b4141]

67. PETNT181pp_enzyme concentration (µmol)
   macromolecule b3546 (P37661) [periplasm] + 19.6258 fwd efficiency PETNT181pp_enzyme [cytosol] -> 0.563 compartment density for p [periplasm] + 0.563 compartment density for cell [cell]
   Genes: eptB [b3546]

68. DGUNC_iso4_enzyme concentration (µmol)
   2 macromolecule b1535 (P31129) [cytosol] + 6.71616 fwd efficiency DGUNC_iso4_enzyme [cytosol] -> 0.592 compartment density for c [cytosol] + 0.592 compartment density for cell [cell]
   Genes: dgcZ [b1535]

69. ALDD3y_iso1_enzyme concentration (µmol)
   2 macromolecule b3011 (Q46856) [cytosol] + 21.3523 fwd efficiency ALDD3y_iso1_enzyme [cytosol] -> 0.774 compartment density for c [cytosol] + 0.774 compartment density for cell [cell]
   Genes: yqhD [b3011]

70. ACACT3r_iso1_enzyme concentration (µmol)
   macromolecule b2342 (P76503) [cytosol] + 3.8016 fwd efficiency ACACT3r_iso1_enzyme [cytosol] + 3.8016 rev efficiency ACACT3r_iso1_enzyme [cytosol] -> 0.436 compartment density for c [cytosol] + 0.436 compartment density for cell [cell]
   Genes: fadI [b2342]

71. RIBtex_iso1_enzyme concentration (µmol)
   3 macromolecule b0241 (P02932) [outer membrane] + 110.88 fwd efficiency RIBtex_iso1_enzyme [cytosol] + 110.88 rev efficiency RIBtex_iso1_enzyme [cytosol] -> 1.053 compartment density for om [outer membrane] + 1.053 compartment density for cell [cell]
   Genes: phoE [b0241]

72. XYLUtex_iso2_enzyme concentration (µmol)
   3 macromolecule b0929 (P02931) [outer membrane] + 586.08 fwd efficiency XYLUtex_iso2_enzyme [cytosol] + 586.08 rev efficiency XYLUtex_iso2_enzyme [cytosol] -> 1.086 compartment density for om [outer membrane] + 1.086 compartment density for cell [cell]
   Genes: ompF [b0929]

73. 3UMPtex_iso1_enzyme concentration (µmol)
   3 macromolecule b0241 (P02932) [outer membrane] + 110.88 fwd efficiency 3UMPtex_iso1_enzyme [cytosol] + 110.88 rev efficiency 3UMPtex_iso1_enzyme [cytosol] -> 1.053 compartment density for om [outer membrane] + 1.053 compartment density for cell [cell]
   Genes: phoE [b0241]

74. CPGNabcpp_enzyme concentration (µmol)
   2 macromolecule b0151 (P07821) [inner membrane] + 50 macromolecule b0152 (P07822) [inner membrane] + macromolecule b0153 (P06972) [inner membrane] + 39.6 fwd efficiency CPGNabcpp_enzyme [cytosol] -> 15.99 compartment density for im [inner membrane] + 15.99 compartment density for cell [cell]
   Genes: fhuC [b0151] and fhuD [b0152] and fhuB [b0153]

75. PGSA180_enzyme concentration (µmol)
   macromolecule b1912 (P0ABF8) [cytosol] + 13.8125 fwd efficiency PGSA180_enzyme [cytosol] -> 0.182 compartment density for c [cytosol] + 0.182 compartment density for cell [cell]
   Genes: pgsA [b1912]

76. CYTDtex_iso1_enzyme concentration (µmol)
   3 macromolecule b0241 (P02932) [outer membrane] + 110.88 fwd efficiency CYTDtex_iso1_enzyme [cytosol] + 110.88 rev efficiency CYTDtex_iso1_enzyme [cytosol] -> 1.053 compartment density for om [outer membrane] + 1.053 compartment density for cell [cell]
   Genes: phoE [b0241]

77. MLTGY1pp_iso6_enzyme concentration (µmol)
   macromolecule b2813 (P0A935) [periplasm] + 7.85664 fwd efficiency MLTGY1pp_iso6_enzyme [cytosol] -> 0.365 compartment density for p [periplasm] + 0.365 compartment density for cell [cell]
   Genes: mltA [b2813]

78. KAS15_enzyme concentration (µmol)
   2 macromolecule b1091 (P0A6R0) [cytosol] + 55.1434 fwd efficiency KAS15_enzyme [cytosol] -> 0.634 compartment density for c [cytosol] + 0.634 compartment density for cell [cell]
   Genes: fabH [b1091]

79. O16AT_enzyme concentration (µmol)
   macromolecule b2033 (P37750) [cytosol] + 16.6162 fwd efficiency O16AT_enzyme [cytosol] -> 0.196 compartment density for c [cytosol] + 0.196 compartment density for cell [cell]
   Genes: wbbJ [b2033]

80. LPLIPAL2G161_enzyme concentration (µmol)
   macromolecule b3825 (P07000) [cytosol] + 25.5499 fwd efficiency LPLIPAL2G161_enzyme [cytosol] -> 0.34 compartment density for c [cytosol] + 0.34 compartment density for cell [cell]
   Genes: pldB [b3825]

81. ALKP_enzyme concentration (µmol)
   macromolecule b2690 (P77475) [cytosol] + 12.3869 fwd efficiency ALKP_enzyme [cytosol] -> 0.188 compartment density for c [cytosol] + 0.188 compartment density for cell [cell]
   Genes: yqaB [b2690]

82. ASPK_iso3_enzyme concentration (µmol)
   2 macromolecule b4024 (P08660) [cytosol] + 44.4631 fwd efficiency ASPK_iso3_enzyme [cytosol] + 44.4631 rev efficiency ASPK_iso3_enzyme [cytosol] -> 0.898 compartment density for c [cytosol] + 0.898 compartment density for cell [cell]
   Genes: lysC [b4024]

83. PYDXPP_iso3_enzyme concentration (µmol)
   macromolecule b0766 (P21829) [cytosol] + 29.003 fwd efficiency PYDXPP_iso3_enzyme [cytosol] -> 0.272 compartment density for c [cytosol] + 0.272 compartment density for cell [cell]
   Genes: ybhA [b0766]

84. GLYtex_iso3_enzyme concentration (µmol)
   macromolecule b1377 (P77747) [outer membrane] + 47.52 fwd efficiency GLYtex_iso3_enzyme [cytosol] + 47.52 rev efficiency GLYtex_iso3_enzyme [cytosol] -> 0.377 compartment density for om [outer membrane] + 0.377 compartment density for cell [cell]
   Genes: ompN [b1377]

85. ADOCBLS_enzyme concentration (µmol)
   macromolecule b1992 (P36561) [cytosol] + 4.08672 fwd efficiency ADOCBLS_enzyme [cytosol] -> 0.247 compartment density for c [cytosol] + 0.247 compartment density for cell [cell]
   Genes: cobS [b1992]

86. CUt2pp_iso6_enzyme concentration (µmol)
   5 macromolecule b3291 (P0A742) [inner membrane] + 15.84 fwd efficiency CUt2pp_iso6_enzyme [cytosol] -> 0.68 compartment density for im [inner membrane] + 0.68 compartment density for cell [cell]
   Genes: mscL [b3291]

87. O2tex_iso3_enzyme concentration (µmol)
   macromolecule b1377 (P77747) [outer membrane] + 47.52 fwd efficiency O2tex_iso3_enzyme [cytosol] + 47.52 rev efficiency O2tex_iso3_enzyme [cytosol] -> 0.377 compartment density for om [outer membrane] + 0.377 compartment density for cell [cell]
   Genes: ompN [b1377]

88. ACSERtpp_iso1_enzyme concentration (µmol)
   macromolecule b1533 (P31125) [inner membrane] + 15.84 fwd efficiency ACSERtpp_iso1_enzyme [cytosol] -> 0.299 compartment density for im [inner membrane] + 0.299 compartment density for cell [cell]
   Genes: eamA [b1533]

89. SUCASPtpp_iso3_enzyme concentration (µmol)
   macromolecule b4138 (P0ABN5) [inner membrane] + 15.84 fwd efficiency SUCASPtpp_iso3_enzyme [cytosol] + 15.84 rev efficiency SUCASPtpp_iso3_enzyme [cytosol] -> 0.433 compartment density for im [inner membrane] + 0.433 compartment density for cell [cell]
   Genes: dcuA [b4138]

90. GUAtpp_iso1_enzyme concentration (µmol)
   macromolecule b4064 (P0AF52) [inner membrane] + 15.84 fwd efficiency GUAtpp_iso1_enzyme [cytosol] + 15.84 rev efficiency GUAtpp_iso1_enzyme [cytosol] -> 0.449 compartment density for im [inner membrane] + 0.449 compartment density for cell [cell]
   Genes: ghxP [b4064]

91. H2Stex_iso1_enzyme concentration (µmol)
   3 macromolecule b0241 (P02932) [outer membrane] + 110.88 fwd efficiency H2Stex_iso1_enzyme [cytosol] + 110.88 rev efficiency H2Stex_iso1_enzyme [cytosol] -> 1.053 compartment density for om [outer membrane] + 1.053 compartment density for cell [cell]
   Genes: phoE [b0241]

92. MN2t3pp_iso2_enzyme concentration (µmol)
   2 macromolecule b3915 (P69380) [inner membrane] + 15.84 fwd efficiency MN2t3pp_iso2_enzyme [cytosol] -> 0.6 compartment density for im [inner membrane] + 0.6 compartment density for cell [cell]
   Genes: fieF [b3915]

93. ALAALAr_iso2_enzyme concentration (µmol)
   macromolecule b0381 (P0A6J8) [cytosol] + 5.62154 fwd efficiency ALAALAr_iso2_enzyme [cytosol] + 5.62154 rev efficiency ALAALAr_iso2_enzyme [cytosol] -> 0.364 compartment density for c [cytosol] + 0.364 compartment density for cell [cell]
   Genes: ddlA [b0381]

94. ACACt2pp_enzyme concentration (µmol)
   macromolecule b2223 (P76460) [inner membrane] + 15.84 fwd efficiency ACACt2pp_enzyme [cytosol] + 15.84 rev efficiency ACACt2pp_enzyme [cytosol] -> 0.44 compartment density for im [inner membrane] + 0.44 compartment density for cell [cell]
   Genes: atoE [b2223]

95. MDDCP2pp_iso5_enzyme concentration (µmol)
   macromolecule b2430 (P77619) [periplasm] + 25.7875 fwd efficiency MDDCP2pp_iso5_enzyme [cytosol] -> 0.434 compartment density for p [periplasm] + 0.434 compartment density for cell [cell]
   Genes: yfeW [b2430]

96. G3PStex_iso1_enzyme concentration (µmol)
   3 macromolecule b0241 (P02932) [outer membrane] + 110.88 fwd efficiency G3PStex_iso1_enzyme [cytosol] + 110.88 rev efficiency G3PStex_iso1_enzyme [cytosol] -> 1.053 compartment density for om [outer membrane] + 1.053 compartment density for cell [cell]
   Genes: phoE [b0241]

97. H2Stex_iso2_enzyme concentration (µmol)
   3 macromolecule b0929 (P02931) [outer membrane] + 586.08 fwd efficiency H2Stex_iso2_enzyme [cytosol] + 586.08 rev efficiency H2Stex_iso2_enzyme [cytosol] -> 1.086 compartment density for om [outer membrane] + 1.086 compartment density for cell [cell]
   Genes: ompF [b0929]

98. G3PCtex_iso3_enzyme concentration (µmol)
   macromolecule b1377 (P77747) [outer membrane] + 47.52 fwd efficiency G3PCtex_iso3_enzyme [cytosol] + 47.52 rev efficiency G3PCtex_iso3_enzyme [cytosol] -> 0.377 compartment density for om [outer membrane] + 0.377 compartment density for cell [cell]
   Genes: ompN [b1377]

99. ACONTa_iso1_enzyme concentration (µmol)
   2 macromolecule b0118 (P36683) [cytosol] + 84.387 fwd efficiency ACONTa_iso1_enzyme [cytosol] + 10.8498 rev efficiency ACONTa_iso1_enzyme [cytosol] -> 1.73 compartment density for c [cytosol] + 1.73 compartment density for cell [cell]
   Genes: acnB [b0118]

100. MINCYCtex_iso3_enzyme concentration (µmol)
   macromolecule b1377 (P77747) [outer membrane] + 47.52 fwd efficiency MINCYCtex_iso3_enzyme [cytosol] + 47.52 rev efficiency MINCYCtex_iso3_enzyme [cytosol] -> 0.377 compartment density for om [outer membrane] + 0.377 compartment density for cell [cell]
   Genes: ompN [b1377]

101. ADK4_enzyme concentration (µmol)
   macromolecule b0474 (P69441) [cytosol] + 25.043 fwd efficiency ADK4_enzyme [cytosol] + 25.043 rev efficiency ADK4_enzyme [cytosol] -> 0.214 compartment density for c [cytosol] + 0.214 compartment density for cell [cell]
   Genes: adk [b0474]

102. MANtex_iso1_enzyme concentration (µmol)
   3 macromolecule b0241 (P02932) [outer membrane] + 110.88 fwd efficiency MANtex_iso1_enzyme [cytosol] + 110.88 rev efficiency MANtex_iso1_enzyme [cytosol] -> 1.053 compartment density for om [outer membrane] + 1.053 compartment density for cell [cell]
   Genes: phoE [b0241]

103. XANtex_iso3_enzyme concentration (µmol)
   macromolecule b1377 (P77747) [outer membrane] + 47.52 fwd efficiency XANtex_iso3_enzyme [cytosol] + 47.52 rev efficiency XANtex_iso3_enzyme [cytosol] -> 0.377 compartment density for om [outer membrane] + 0.377 compartment density for cell [cell]
   Genes: ompN [b1377]

104. CLBtex_iso1_enzyme concentration (µmol)
   3 macromolecule b0241 (P02932) [outer membrane] + 110.88 fwd efficiency CLBtex_iso1_enzyme [cytosol] + 110.88 rev efficiency CLBtex_iso1_enzyme [cytosol] -> 1.053 compartment density for om [outer membrane] + 1.053 compartment density for cell [cell]
   Genes: phoE [b0241]

105. CUt2pp_iso2_enzyme concentration (µmol)
   7 macromolecule b0577 (P0AAT4) [inner membrane] + 15.84 fwd efficiency CUt2pp_iso2_enzyme [cytosol] -> 2.905 compartment density for im [inner membrane] + 2.905 compartment density for cell [cell]
   Genes: ybdG [b0577]

106. GALBDtex_iso3_enzyme concentration (µmol)
   macromolecule b1377 (P77747) [outer membrane] + 47.52 fwd efficiency GALBDtex_iso3_enzyme [cytosol] + 47.52 rev efficiency GALBDtex_iso3_enzyme [cytosol] -> 0.377 compartment density for om [outer membrane] + 0.377 compartment density for cell [cell]
   Genes: ompN [b1377]

107. Kt2pp_iso3_enzyme concentration (µmol)
   macromolecule b1291 (P0AAH4) [inner membrane] + macromolecule b3290 (P0AGI8) [inner membrane] + macromolecule b3849 (P0AFZ7) [inner membrane] + 590.093 fwd efficiency Kt2pp_iso3_enzyme [cytosol] -> 1.271 compartment density for im [inner membrane] + 1.271 compartment density for cell [cell]
   Genes: sapD [b1291] and trkA [b3290] and trkH [b3849]

108. HACD7_iso2_enzyme concentration (µmol)
   macromolecule b3846 (P21177) [cytosol] + 4.5144 fwd efficiency HACD7_iso2_enzyme [cytosol] + 4.5144 rev efficiency HACD7_iso2_enzyme [cytosol] -> 0.729 compartment density for c [cytosol] + 0.729 compartment density for cell [cell]
   Genes: fadB [b3846]

109. FRUptspp_enzyme concentration (µmol)
   2 macromolecule b2167 (P20966) [inner membrane] + macromolecule b2169 (P69811) [inner membrane] + 9 macromolecule b2415 (P0AA04) [cytosol] + 4 macromolecule b2416 (P08839) [cytosol] + 158.4 fwd efficiency FRUptspp_enzyme [cytosol] -> 1.502 compartment density for im [inner membrane] + 4.567 compartment density for cell [cell] + 3.065 compartment density for c [cytosol]
   Genes: fruA [b2167] and fruB [b2169] and ptsH [b2415] and ptsI [b2416]

110. 3OAS180_iso1_enzyme concentration (µmol)
   2 macromolecule b1095 (P0AAI5) [cytosol] + 4.78368 fwd efficiency 3OAS180_iso1_enzyme [cytosol] -> 0.826 compartment density for c [cytosol] + 0.826 compartment density for cell [cell]
   Genes: fabF [b1095]

111. LEUabcpp_iso2_enzyme concentration (µmol)
   macromolecule b3454 (P22731) [inner membrane] + macromolecule b3455 (P0A9S7) [inner membrane] + macromolecule b3456 (P22729) [inner membrane] + macromolecule b3457 (P0AEX7) [inner membrane] + 50 macromolecule b3460 (P0AD96) [inner membrane] + 39.6 fwd efficiency LEUabcpp_iso2_enzyme [cytosol] -> 19.575 compartment density for im [inner membrane] + 19.575 compartment density for cell [cell]
   Genes: livF [b3454] and livG [b3455] and livM [b3456] and livH [b3457] and livJ [b3460]

112. PGPP161pp_iso2_enzyme concentration (µmol)
   macromolecule b1278 (P0A924) [cytosol] + 43.0848 fwd efficiency PGPP161pp_iso2_enzyme [cytosol] -> 0.254 compartment density for c [cytosol] + 0.254 compartment density for cell [cell]
   Genes: pgpB [b1278]

113. PAPA181pp_enzyme concentration (µmol)
   macromolecule b1278 (P0A924) [cytosol] + 43.0848 fwd efficiency PAPA181pp_enzyme [cytosol] -> 0.254 compartment density for c [cytosol] + 0.254 compartment density for cell [cell]
   Genes: pgpB [b1278]

114. ECOAH2_iso1_enzyme concentration (µmol)
   macromolecule b2341 (P77399) [cytosol] + 18.2002 fwd efficiency ECOAH2_iso1_enzyme [cytosol] + 18.2002 rev efficiency ECOAH2_iso1_enzyme [cytosol] -> 0.714 compartment density for c [cytosol] + 0.714 compartment density for cell [cell]
   Genes: fadJ [b2341]

115. ACGALtex_iso4_enzyme concentration (µmol)
   3 macromolecule b2215 (P06996) [outer membrane] + 609.84 fwd efficiency ACGALtex_iso4_enzyme [cytosol] + 609.84 rev efficiency ACGALtex_iso4_enzyme [cytosol] -> 1.101 compartment density for om [outer membrane] + 1.101 compartment density for cell [cell]
   Genes: ompC [b2215]

116. NNAM_enzyme concentration (µmol)
   macromolecule b1768 (P21369) [cytosol] + 15.9667 fwd efficiency NNAM_enzyme [cytosol] -> 0.213 compartment density for c [cytosol] + 0.213 compartment density for cell [cell]
   Genes: pncA [b1768]

117. FE2abcpp_enzyme concentration (µmol)
   macromolecule b3409 (P33650) [inner membrane] + 39.6 fwd efficiency FE2abcpp_enzyme [cytosol] -> 0.773 compartment density for im [inner membrane] + 0.773 compartment density for cell [cell]
   Genes: feoB [b3409]

118. CBItonex_enzyme concentration (µmol)
   macromolecule b1252 (P02929) [inner membrane] + macromolecule b3005 (P0ABV2) [inner membrane] + macromolecule b3006 (P0ABU7) [inner membrane] + macromolecule b3966 (P06129) [inner membrane] + 15.84 fwd efficiency CBItonex_enzyme [cytosol] -> 1.238 compartment density for im [inner membrane] + 1.238 compartment density for cell [cell]
   Genes: tonB [b1252] and exbD [b3005] and exbB [b3006] and btuB [b3966]

119. CTECOAI7_enzyme concentration (µmol)
   macromolecule b3846 (P21177) [cytosol] + 39.4574 fwd efficiency CTECOAI7_enzyme [cytosol] + 39.4574 rev efficiency CTECOAI7_enzyme [cytosol] -> 0.729 compartment density for c [cytosol] + 0.729 compartment density for cell [cell]
   Genes: fadB [b3846]

120. PE161abcpp_enzyme concentration (µmol)
   2 macromolecule b0914 (P60752) [inner membrane] + 347.117 fwd efficiency PE161abcpp_enzyme [cytosol] -> 1.164 compartment density for im [inner membrane] + 1.164 compartment density for cell [cell]
   Genes: msbA [b0914]

121. CYStex_iso4_enzyme concentration (µmol)
   3 macromolecule b2215 (P06996) [outer membrane] + 609.84 fwd efficiency CYStex_iso4_enzyme [cytosol] + 609.84 rev efficiency CYStex_iso4_enzyme [cytosol] -> 1.101 compartment density for om [outer membrane] + 1.101 compartment density for cell [cell]
   Genes: ompC [b2215]

122. CLBtex_iso3_enzyme concentration (µmol)
   macromolecule b1377 (P77747) [outer membrane] + 47.52 fwd efficiency CLBtex_iso3_enzyme [cytosol] + 47.52 rev efficiency CLBtex_iso3_enzyme [cytosol] -> 0.377 compartment density for om [outer membrane] + 0.377 compartment density for cell [cell]
   Genes: ompN [b1377]

123. GDPDPK_iso1_enzyme concentration (µmol)
   macromolecule b2784 (P0AG20) [cytosol] + 11.4048 fwd efficiency GDPDPK_iso1_enzyme [cytosol] -> 0.744 compartment density for c [cytosol] + 0.744 compartment density for cell [cell]
   Genes: relA [b2784]

124. 23CGMPtex_iso1_enzyme concentration (µmol)
   3 macromolecule b0241 (P02932) [outer membrane] + 110.88 fwd efficiency 23CGMPtex_iso1_enzyme [cytosol] + 110.88 rev efficiency 23CGMPtex_iso1_enzyme [cytosol] -> 1.053 compartment density for om [outer membrane] + 1.053 compartment density for cell [cell]
   Genes: phoE [b0241]

125. BWCOGDS2_iso1_enzyme concentration (µmol)
   2 macromolecule b3856 (P32125) [cytosol] + macromolecule b3857 (P32173) [cytosol] + 9.63072 fwd efficiency BWCOGDS2_iso1_enzyme [cytosol] -> 0.544 compartment density for c [cytosol] + 0.544 compartment density for cell [cell]
   Genes: mobB [b3856] and mobA [b3857]

126. ABUTtex_iso3_enzyme concentration (µmol)
   macromolecule b1377 (P77747) [outer membrane] + 47.52 fwd efficiency ABUTtex_iso3_enzyme [cytosol] + 47.52 rev efficiency ABUTtex_iso3_enzyme [cytosol] -> 0.377 compartment density for om [outer membrane] + 0.377 compartment density for cell [cell]
   Genes: ompN [b1377]

127. HYXNtex_iso3_enzyme concentration (µmol)
   macromolecule b1377 (P77747) [outer membrane] + 47.52 fwd efficiency HYXNtex_iso3_enzyme [cytosol] + 47.52 rev efficiency HYXNtex_iso3_enzyme [cytosol] -> 0.377 compartment density for om [outer membrane] + 0.377 compartment density for cell [cell]
   Genes: ompN [b1377]

128. PSSA180_enzyme concentration (µmol)
   macromolecule b2585 (P23830) [cytosol] + 15.7766 fwd efficiency PSSA180_enzyme [cytosol] -> 0.451 compartment density for c [cytosol] + 0.451 compartment density for cell [cell]
   Genes: pssA [b2585]

Subsystem: Transport